One subsystem of outputC (diCenzo-GC/Tn-Core), a genome-scale metabolic model of an organism or community that the file does not name: 3 reactions and 3 genes.
The model file names no subsystems; reactions are grouped by the subsystem or pathway that their identifiers have in BiGG, VMH, KEGG or MetaCyc, so a group may be only a fragment of its pathway.

1. L-Glutamate:L-cysteine gamma-ligase (ADP-forming), EC 6.3.2.2
   ATP + L-Cysteine + L-Glutamate -> H+ + ADP + Phosphate + gamma-Glutamylcysteine  (cytosol)
   Genes: smc00825

2. gamma-L-Glutamyl-L-cysteine:glycine ligase (ADP-forming), EC 6.3.2.3
   Glycine + ATP + gamma-Glutamylcysteine -> H+ + ADP + Phosphate + GSH  (cytosol)
   Genes: smc00419

3. glutathione:NADP+ oxidoreductase, EC 1.6.4.2, 1.8.1.7
   NADP + 2 GSH <-> H+ + NADPH + Oxidized glutathione  (cytosol)
   Genes: smc00154

Genes: smc00825, smc00154, smc00419

Subsystem: Glutathione metabolism